One subsystem of Path2Models BMID000000142567, a genome-scale metabolic model of Candidatus Liberibacter asiaticus str. gxpsy: 42 reactions and 14 genes.
The model assigns no subsystems; reactions are grouped by the KEGG pathway of their KEGG reaction, so a group may be only a fragment of its pathway. Arrows are two-way because the pipeline did not curate directions.

reaction | equation | compartment | EC | gene rule | PMID
R07765 | H(+) + NADH(2-) + (2E)-Octadecenoyl-[acp] <=> Octadecanoyl-[acyl-carrier protein] + NAD(+) | intracellular | 1.3.1.93 | WSI_01645 or WSI_05215 | -
Hexadecanoyl-[acyl-carrier protein]:malonyl-CoA C-acyltransferase(decarboxylating, oxoacyl- and enoyl-reducing) | H(+) + NADH(2-) + trans-Hexadec-2-enoyl-[acp] <=> NAD(+) + palmitoyl-[acyl-carrier protein] | intracellular | 1.3.1.9, 2.3.1.86 | WSI_01645 or WSI_05215 | -
R07762 | CO(2) + 3-Oxostearoyl-[acp] + holo-[acyl-carrier protein] <=> carboxyacetyl-[acyl-carrier protein] + palmitoyl-[acyl-carrier protein] | intracellular | 2.3.1.179, 2.3.1.199, 2.3.1.41 | WSI_03290 or WSI_01640 | -
Hexadecanoyl-[acyl-carrier protein:malonyl-CoA C-acyltransferase(decarboxylating, oxoacyl- and enoyl-reducing and thioester-hydrolysing) | H(+) + trans-Hexadec-2-enoyl-[acp] + NADPH <=> NADP(+) + palmitoyl-[acyl-carrier protein] | intracellular | 1.3.1.10, 2.3.1.85 | WSI_01645 or WSI_05215 | -
R07763 | H(+) + 3-Oxostearoyl-[acp] + NADPH <=> 3-Hydroxyoctadecanoyl-[acp] + NADP(+) | intracellular | 1.1.1.100 | WSI_03280 | -
R07764 | H2O + (2E)-Octadecenoyl-[acp] <=> 3-Hydroxyoctadecanoyl-[acp] | intracellular | 4.2.1.134 | WSI_02120 | -
(3R)-3-Hydroxypalmitoyl-[acyl-carrier-protein]:NADP+ oxidoreductase | H(+) + 3-oxopalmitoyl-[acyl-carrier protein] + NADPH <=> (3R)-3-Hydroxypalmitoyl-[acyl-carrier protein] + NADP(+) | intracellular | 1.1.1.100, 2.3.1.85, 2.3.1.86 | WSI_03280 | -
(3R)-3-Hydroxypalmitoyl-[acyl-carrier-protein] hydro-lyase | H2O + trans-Hexadec-2-enoyl-[acp] <=> (3R)-3-Hydroxypalmitoyl-[acyl-carrier protein] | intracellular | 2.3.1.85, 2.3.1.86, 4.2.1.59, 4.2.1.61 | WSI_01635 or WSI_02120 | -
(3R)-3-Hydroxytetradecanoyl-[acyl-carrier-protein]:NADP+ oxidoreductase | H(+) + 3-Oxotetradecanoyl-[acp] + NADPH <=> (3R)-3-Hydroxytetradecanoyl-[acyl-carrier protein] + NADP(+) | intracellular | 1.1.1.100, 2.3.1.85, 2.3.1.86 | WSI_03280 | -
(3R)-3-Hydroxypalmitoyl-[acyl-carrier-protein] hydro-lyase | H2O + trans-Tetradec-2-enoyl-[acp] <=> (3R)-3-Hydroxytetradecanoyl-[acyl-carrier protein] | intracellular | 2.3.1.85, 2.3.1.86, 4.2.1.59, 4.2.1.61 | WSI_01635 or WSI_02120 | -
(3R)-3-Hydroxydodecanoyl-[acyl-carrier-protein]:NADP+ oxidoreductase | H(+) + 3-Oxododecanoyl-[acp] + NADPH <=> (R)-3-Hydroxydodecanoyl-[acp] + NADP(+) | intracellular | 1.1.1.100, 2.3.1.85, 2.3.1.86 | WSI_03280 | -
(3R)-3-Hydroxybutanoyl-[acyl-carrier-protein] hydro-lyase | H2O + trans-Dodec-2-enoyl-[acp] <=> (R)-3-Hydroxydodecanoyl-[acp] | intracellular | 2.3.1.85, 2.3.1.86, 4.2.1.58, 4.2.1.59, 4.2.1.60, 4.2.1.61 | WSI_01635 or WSI_02120 | -
(3R)-3-Hydroxydecanoyl-[acyl-carrier-protein]:NADP+ oxidoreductase | H(+) + 3-Oxodecanoyl-[acp] + NADPH <=> (3R)-3-Hydroxydecanoyl-[acyl-carrier protein] + NADP(+) | intracellular | 1.1.1.100, 2.3.1.85, 2.3.1.86 | WSI_03280 | -
(3R)-3-Hydroxybutanoyl-[acyl-carrier-protein] hydro-lyase | H2O + trans-Dec-2-enoyl-[acp] <=> (3R)-3-Hydroxydecanoyl-[acyl-carrier protein] | intracellular | 2.3.1.85, 2.3.1.86, 4.2.1.58, 4.2.1.59, 4.2.1.60, 4.2.1.61 | WSI_01635 or WSI_02120 | -
(3R)-3-Hydroxyoctanoyl-[acyl-carrier-protein]:NADP+ oxidoreductase | H(+) + 3-Oxooctanoyl-[acp] + NADPH <=> (3R)-3-Hydroxyoctanoyl-[acyl-carrier protein] + NADP(+) | intracellular | 1.1.1.100, 2.3.1.85, 2.3.1.86 | WSI_03280 | -
(3R)-3-Hydroxybutanoyl-[acyl-carrier-protein] hydro-lyase | H2O + trans-Oct-2-enoyl-[acp] <=> (3R)-3-Hydroxyoctanoyl-[acyl-carrier protein] | intracellular | 2.3.1.85, 2.3.1.86, 4.2.1.58, 4.2.1.59, 4.2.1.61 | WSI_01635 or WSI_02120 | -
(3R)-3-Hydroxyhexanoyl-[acyl-carrier-protein]:NADP+ oxidoreductase | H(+) + 3-Oxohexanoyl-[acp] + NADPH <=> (R)-3-Hydroxyhexanoyl-[acp] + NADP(+) | intracellular | 1.1.1.100, 2.3.1.85, 2.3.1.86 | WSI_03280 | -
(3R)-3-Hydroxybutanoyl-[acyl-carrier-protein] hydro-lyase | H2O + trans-Hex-2-enoyl-[acp] <=> (R)-3-Hydroxyhexanoyl-[acp] | intracellular | 2.3.1.85, 2.3.1.86, 4.2.1.58, 4.2.1.59 | WSI_01635 or WSI_02120 | -
(3R)-3-Hydroxybutanoyl-[acyl-carrier protein]:NADP+ oxidoreductase | H(+) + acetoacetyl-[acyl-carrier protein] + NADPH <=> NADP(+) + (3R)-3-Hydroxybutanoyl-[acyl-carrier protein] | intracellular | 1.1.1.100, 2.3.1.85, 2.3.1.86 | WSI_03280 | -
(3R)-3-Hydroxybutanoyl-[acyl-carrier-protein] hydro-lyase | H2O + But-2-enoyl-[acyl-carrier protein] <=> (3R)-3-Hydroxybutanoyl-[acyl-carrier protein] | intracellular | 4.2.1.58, 4.2.1.59 | WSI_01635 or WSI_02120 | -
Tetradecanoyl-[acyl-carrier protein]:malonyl-CoA C-acyltransferase(decarboxylating, oxoacyl- and enoyl-reducing and thioester-hydrolysing) | H(+) + trans-Tetradec-2-enoyl-[acp] + NADPH <=> NADP(+) + myristoyl-[acyl-carrier protein] | intracellular | 1.3.1.10, 2.3.1.85 | WSI_01645 or WSI_05215 | -
Tetradecanoyl-[acyl-carrier protein]:malonyl-[acyl-carrier-protein] C-acyltransferase (decarboxylating) | CO(2) + 3-oxopalmitoyl-[acyl-carrier protein] + holo-[acyl-carrier protein] <=> carboxyacetyl-[acyl-carrier protein] + myristoyl-[acyl-carrier protein] | intracellular | 2.3.1.179, 2.3.1.180, 2.3.1.41, 2.3.1.85, 2.3.1.86 | WSI_03290 or WSI_01640 | -
Acyl-[acyl-carrier-protein]:malonyl-[acyl-carrier-protein] C-acyltransferase (decarboxylating) | acetyl-[acyl-carrier protein] + carboxyacetyl-[acyl-carrier protein] <=> acetoacetyl-[acyl-carrier protein] + CO(2) + holo-[acyl-carrier protein] | intracellular | 2.3.1.179, 2.3.1.180, 2.3.1.41, 2.3.1.85, 2.3.1.86 | WSI_01785 or WSI_03470 or WSI_01640 or WSI_03290 | -
acetyl-CoA:[acyl-carrier-protein] S-acetyltransferase | CoA + acetyl-[acyl-carrier protein] <=> acetyl-CoA(4-) + holo-[acyl-carrier protein] | intracellular | 2.3.1.179, 2.3.1.180, 2.3.1.38, 2.3.1.41, 2.3.1.85, 2.3.1.86 | WSI_01785 or WSI_03470 | -
dodecanoyl-[acyl-carrier-protein]:malonyl-[acyl-carrier-protein] C-acyltransferase (decarboxylating) | CO(2) + 3-Oxotetradecanoyl-[acp] + holo-[acyl-carrier protein] <=> carboxyacetyl-[acyl-carrier protein] + a dodecanoyl-[acp] | intracellular | 2.3.1.179, 2.3.1.180, 2.3.1.41, 2.3.1.85, 2.3.1.86 | WSI_03290 or WSI_01640 | -
Dodecanoyl-[acyl-carrier protein]:malonyl-CoA C-acyltransferase(decarboxylating, oxoacyl- and enoyl-reducing) | H(+) + NADH(2-) + trans-Dodec-2-enoyl-[acp] <=> a dodecanoyl-[acp] + NAD(+) | intracellular | 1.3.1.9, 2.3.1.86 | WSI_01645 or WSI_05215 | -
Dodecanoyl-[acyl-carrier protein]: malonyl-CoA C-acyltransferase(decarboxylating, oxoacyl- and enoyl-reducing and thioester-hydrolysing) | H(+) + trans-Dodec-2-enoyl-[acp] + NADPH <=> NADP(+) + a dodecanoyl-[acp] | intracellular | 1.3.1.10, 2.3.1.85 | WSI_01645 or WSI_05215 | -
Decanoyl-[acyl-carrier protein]:malonyl-CoA C-acyltransferase(decarboxylating, oxoacyl- and enoyl-reducing and thioester-hydrolysing) | H(+) + trans-Dec-2-enoyl-[acp] + NADPH <=> decanoyl-[acyl-carrier protein] + NADP(+) | intracellular | 1.3.1.10, 2.3.1.85 | WSI_01645 or WSI_05215 | -
Decanoyl-[acyl-carrier protein]:malonyl-[acyl-carrier-protein] C-acyltransferase (decarboxylating) | CO(2) + 3-Oxododecanoyl-[acp] + holo-[acyl-carrier protein] <=> decanoyl-[acyl-carrier protein] + carboxyacetyl-[acyl-carrier protein] | intracellular | 2.3.1.179, 2.3.1.180, 2.3.1.41, 2.3.1.85, 2.3.1.86 | WSI_03290 or WSI_01640 | -
Decanoyl-[acyl-carrier protein]:malonyl-CoA C-acyltransferase(decarboxylating, oxoacyl- and enoyl-reducing) | H(+) + NADH(2-) + trans-Dec-2-enoyl-[acp] <=> decanoyl-[acyl-carrier protein] + NAD(+) | intracellular | 1.3.1.9, 2.3.1.86 | WSI_01645 or WSI_05215 | -
Tetradecanoyl-[acyl-carrier protein]:malonyl-CoA C-acyltransferase(decarboxylating, oxoacyl- and enoyl-reducing) | H(+) + NADH(2-) + trans-Tetradec-2-enoyl-[acp] <=> myristoyl-[acyl-carrier protein] + NAD(+) | intracellular | 1.3.1.9, 2.3.1.86 | WSI_01645 or WSI_05215 | -
Octanoyl-[acyl-carrier protein]:malonyl-CoA C-acyltransferase(decarboxylating, oxoacyl- and enoyl-reducing) | H(+) + NADH(2-) + trans-Oct-2-enoyl-[acp] <=> NAD(+) + octanoyl-[acyl-carrier protein] | intracellular | 1.3.1.9, 2.3.1.86 | WSI_01645 or WSI_05215 | -
Hexanoyl-[acyl-carrier protein]:malonyl-CoA C-acyltransferase(decarboxylating, oxoacyl- and enoyl-reducing) | H(+) + NADH(2-) + trans-Hex-2-enoyl-[acp] <=> Hexanoyl-[acp] + NAD(+) | intracellular | 1.3.1.9, 2.3.1.86 | WSI_01645 or WSI_05215 | -
hexanoyl-[acyl-carrier protein]:malonyl-[acyl-carrier-protein] C-acyltransferase (decarboxylating) | CO(2) + 3-Oxooctanoyl-[acp] + holo-[acyl-carrier protein] <=> carboxyacetyl-[acyl-carrier protein] + Hexanoyl-[acp] | intracellular | 2.3.1.179, 2.3.1.180, 2.3.1.41, 2.3.1.85, 2.3.1.86 | WSI_03290 or WSI_01640 | -
Hexanoyl-[acyl-carrier protein]:oxoacyl- and enoyl-reducing and thioester-hydrolysing) | H(+) + trans-Hex-2-enoyl-[acp] + NADPH <=> Hexanoyl-[acp] + NADP(+) | intracellular | 1.3.1.10, 2.3.1.85 | WSI_01645 or WSI_05215 | -
Octanoyl-[acyl-carrier protein]:malonyl-CoA C-acyltransferase(decarboxylating, oxoacyl- and enoyl-reducing and thioester-hydrolysing) | H(+) + trans-Oct-2-enoyl-[acp] + NADPH <=> NADP(+) + octanoyl-[acyl-carrier protein] | intracellular | 1.3.1.10, 2.3.1.85 | WSI_01645 or WSI_05215 | -
Butyryl-[acyl-carrier protein]:malonyl-CoA C-acyltransferase(decarboxylating, oxoacyl- and enoyl-reducing and thioester-hydrolysing) | H(+) + But-2-enoyl-[acyl-carrier protein] + NADPH <=> Butyryl-[acp] + NADP(+) | intracellular | 1.3.1.10 | WSI_01645 or WSI_05215 | -
butyryl-[acyl-carrier protein]:malonyl-[acyl-carrier-protein] C-acyltransferase (decarboxylating) | CO(2) + 3-Oxohexanoyl-[acp] + holo-[acyl-carrier protein] <=> carboxyacetyl-[acyl-carrier protein] + Butyryl-[acp] | intracellular | 2.3.1.179, 2.3.1.180, 2.3.1.41, 2.3.1.85, 2.3.1.86 | WSI_03290 or WSI_01640 | -
Butyryl-[acyl-carrier protein]:malonyl-CoA C-acyltransferase(decarboxylating, oxoacyl- and enoyl-reducing) | H(+) + NADH(2-) + But-2-enoyl-[acyl-carrier protein] <=> Butyryl-[acp] + NAD(+) | intracellular | 1.3.1.9, 2.3.1.86 | WSI_01645 or WSI_05215 | -
Octanoyl-[acyl-carrier protein]:malonyl-[acyl-carrier-protein] C-acyltransferase (decarboxylating) | CO(2) + 3-Oxodecanoyl-[acp] + holo-[acyl-carrier protein] <=> carboxyacetyl-[acyl-carrier protein] + octanoyl-[acyl-carrier protein] | intracellular | 2.3.1.179, 2.3.1.180, 2.3.1.41, 2.3.1.85, 2.3.1.86 | WSI_03290 or WSI_01640 | -
Malonyl-CoA:[acyl-carrier-protein] S-malonyltransferase | CoA + carboxyacetyl-[acyl-carrier protein] <=> malonyl-CoA(5-) + holo-[acyl-carrier protein] | intracellular | 2.3.1.0, 2.3.1.39, 2.3.1.85, 2.3.1.86 | WSI_03275 | -
Acetyl-CoA:carbon-dioxide ligase (ADP-forming) | H(+) + malonyl-CoA(5-) + ADP + phosphate <=> acetyl-CoA(4-) + ATP + bicarbonate | intracellular | 6.4.1.2 | WSI_00675 or WSI_00680 or WSI_01860 or WSI_03020 | -

Subsystem: Fatty acid biosynthesis